v4.1.2 (Halion1/dFBA-Y.lipo), a genome-scale metabolic model of Yarrowia lipolytica: subsystems with one or two reactions

- H2O + FMN -> phosphate + riboflavin in the extracellular. acid phosphatase (secreted) (EC 3.1.3.2), encoded by YALI0C06930g. PMID 13405892. Reaction curated in iYali4.0
Subsystem: Cell cycle - yeast

- ATP + bicarbonate + urea -> ADP + H+ + phosphate + urea-1-carboxylic acid in the cytoplasm. urea carboxylase (EC 3.5.1.54, 6.3.4.6), encoded by YALI0B14619g or YALI0E07271g or YALI0E35156g.
- 3 H+ + H2O + urea-1-carboxylic acid -> 2 ammonium + 2 CO2 in the cytoplasm. allophanate hydrolase (EC 3.5.1.54, 6.3.4.6), encoded by YALI0B14619g or YALI0E07271g or YALI0E35156g.
Subsystem: Atrazine degradation

- beta-D-mannosyldiacetylchitobiosyldiphosphodolichol + GDP-alpha-D-mannose -> alpha-D-mannosyl-beta-D-mannosyldiacetylchitobiosyldiphosphodolichol + GDP + H+ in the Golgi. alpha 1,2-mannosyltransferase (EC 2.4.1.-), encoded by YALI0A06589g or YALI0B01672g or YALI0E01892g or YALI0F25817g. PMID 14752117, 21623372, 8631921, 9020857.
- dolichyl D-mannosyl phosphate -> dolichyl phosphate + H+ + mannan in the endoplasmic reticulum. dolichyl-phosphate-mannose--protein mannosyltransferase (EC 2.4.1.109), encoded by YALI0E09493g or (YALI0C23969g and YALI0D07370g). Reaction included due to orthology and bidirectional BLAST with S. cerevisiae gene, added by getModelFromHomology, manual curated grRules
Subsystem: Other types of O-glycan biosynthesis

- beta-D-mannosyldiacetylchitobiosyldiphosphodolichol + GDP-alpha-D-mannose -> alpha-D-mannosyl-beta-D-mannosyldiacetylchitobiosyldiphosphodolichol + GDP + H+ in the Golgi. alpha 1,2-mannosyltransferase (EC 2.4.1.-), encoded by YALI0A06589g or YALI0B01672g or YALI0E01892g or YALI0F25817g. PMID 14752117, 21623372, 8631921, 9020857.
- GDP-alpha-D-mannose + N,N'-diacetylchitobiosyldiphosphodolichol -> beta-D-mannosyldiacetylchitobiosyldiphosphodolichol + GDP in the cytoplasm. beta-1,4 mannosyltransferase (EC 2.4.1.142), encoded by YALI0E34133g. PMID 6368538. Reaction included due to orthology with S. cerevisiae gene, added by getModelFromHomology
Subsystem: Various types of N-glycan biosynthesis

- choline phosphate + CTP + H+ -> CDP-choline + diphosphate in the cytoplasm. choline phosphate cytididyltransferase (EC 2.7.7.15), encoded by YALI0D18271g. Reaction included due to orthology and bidirectional BLAST with S. cerevisiae gene, added by getModelFromHomology
- CTP + H+ + O-phosphoethanolamine -> CDP-ethanolamine + diphosphate in the cytoplasm. phosphoethanolamine cytidyltransferase (EC 2.7.7.14), encoded by YALI0C06303g. Reaction included due to orthology with S. cerevisiae gene, added by getModelFromHomology
Subsystem: Phosphonate and phosphinate metabolism

- dolichyl D-mannosyl phosphate -> dolichyl phosphate + H+ + mannan in the endoplasmic reticulum. dolichyl-phosphate-mannose--protein mannosyltransferase (EC 2.4.1.109), encoded by YALI0E09493g or (YALI0C23969g and YALI0D07370g). Reaction included due to orthology and bidirectional BLAST with S. cerevisiae gene, added by getModelFromHomology, manual curated grRules
Subsystem: Mannose type O-glycan biosynthesis

- ATP + L-glutamate -> ADP + L-gamma-glutamyl phosphate in the cytoplasm. glutamate 5-kinase (EC 2.7.2.11), encoded by YALI0A19206g. Reaction included due to orthology and bidirectional BLAST with S. cerevisiae gene, added by getModelFromHomology
- H+ + L-gamma-glutamyl phosphate + NADPH -> L-glutamic 5-semialdehyde + NADP(+) + phosphate in the cytoplasm. glutamate-5-semialdehyde dehydrogenase (EC 1.2.1.41), encoded by YALI0E30481g. Reaction included due to orthology and bidirectional BLAST with S. cerevisiae gene, added by getModelFromHomology
Subsystem: Carbapenem biosynthesis

- hydrogen peroxide + TRX1 -> 2 H2O + TRX1 disulphide in the peroxisome. hydrogen peroxide reductase (thioredoxin) (EC 1.11.1.15), encoded by YALI0E31647g and YALI0E25091g. PMID 14640681. Reaction included due to orthology and bidirectional BLAST with S. cerevisiae gene, added by getModelFromHomology, manual curated grRules
Subsystem: Sulfur relay system

- ATP [cytoplasm] + H+ [cytoplasm] + H2O [cytoplasm] -> ADP [cytoplasm] + 2 H+ [Golgi] + phosphate [cytoplasm]. V-ATPase, Golgi (EC 3.1.-.-, 3.6.3.14), encoded by YALI0E27346g and YALI0A09900g and YALI0F24475g and YALI0D00583g and YALI0E16192g and YALI0F09405g and YALI0E11355g and YALI0A11143g and YALI0F16181g and YALI0E09933g and YALI0F15631g and YALI0E31471g and YALI0E08617g. PMID 11278748, 11836511.
- ATP [cytoplasm] + H+ [cytoplasm] + H2O [cytoplasm] -> ADP [cytoplasm] + 2 H+ [vacuole] + phosphate [cytoplasm]. V-ATPase, vacuole (EC 3.1.-.-, 3.6.3.14), encoded by YALI0E27346g and YALI0A09900g and YALI0F24475g and YALI0D00583g and YALI0E16192g and YALI0F09405g and YALI0E11355g and YALI0A11143g and YALI0F16181g and YALI0E09933g and YALI0F15631g and YALI0E31471g and YALI0E08617g. PMID 11278748, 11836511.
Subsystem: Phagosome

- H2O + 1-phosphatidyl-1D-myo-inositol 4,5-bisphosphate -> H+ + 1D-myo-inositol 1,4,5-trisphosphate + diglyceride in the cytoplasm. PI 4,5-P2 phospholipase C (EC 3.1.4.11), encoded by YALI0C04180g. PMID 17382260. Reaction included due to bidirectional BLAST with S. cerevisiae gene, collapsed lipid metabolism
- H2O + 1-phosphatidyl-1D-myo-inositol 4,5-bisphosphate -> 1D-myo-inositol 1,4,5-trisphosphate + H+ + diglyceride in the nucleus. PI 4,5-P2 phospholipase C (EC 3.1.4.11), encoded by YALI0C04180g. PMID 17382260. Reaction included due to bidirectional BLAST with S. cerevisiae gene, collapsed lipid metabolism
Subsystem: AGE-RAGE signaling pathway in diabetic complications

- 1-phosphatidyl-1D-myo-inositol 4,5-bisphosphate [cell envelope] <-> 1-phosphatidyl-1D-myo-inositol 4,5-bisphosphate [cytoplasm]. 1-phosphatidyl-1D-myo-inositol 4,5-bisphosphate transport, cell envelope-cytoplasm, no gene assigned. Collapsed lipid metabolism
- 1-phosphatidyl-1D-myo-inositol 4-phosphate [cell envelope] <-> 1-phosphatidyl-1D-myo-inositol 4-phosphate [cytoplasm]. 1-phosphatidyl-1D-myo-inositol 4-phosphate transport, cell envelope-cytoplasm, no gene assigned. Collapsed lipid metabolism
Subsystem: Transport, envelope

- 1-phosphatidyl-1D-myo-inositol 4,5-bisphosphate [nucleus] <-> 1-phosphatidyl-1D-myo-inositol 4,5-bisphosphate [cytoplasm]. 1-phosphatidyl-1D-myo-inositol 4,5-bisphosphate transport, nucleus-cytoplasm, no gene assigned. Collapsed lipid metabolism
- diglyceride [nucleus] <-> diglyceride [cytoplasm]. diglyceride transport, nucleus-cytoplasm, no gene assigned. Collapsed lipid metabolism
Subsystem: Transport, nucleus

- 1-phosphatidyl-1D-myo-inositol 3,5-bisphosphate [vacuolar membrane] <-> 1-phosphatidyl-1D-myo-inositol 3,5-bisphosphate [cytoplasm]. 1-phosphatidyl-1D-myo-inositol 3,5-bisphosphate transport, vacuolar membrane-cytoplasm, no gene assigned. Collapsed lipid metabolism
Subsystem: Transport, vacuolar membrane

- diglyceride [mitochondrial membrane] <-> diglyceride [cytoplasm]. diglyceride transport, mitochondrial membrane-cytoplasm, no gene assigned. Collapsed lipid metabolism
- linoleoyl-CoA [cytoplasm] <-> linoleoyl-CoA [mitochondrial membrane]. linoleoyl-CoA transport, cytoplasm-mitochondrial membrane, no gene assigned. Manual curation from iYali4
Subsystem: Transport, mitochondrial membrane

- 1-phosphatidyl-1D-myo-inositol [endoplasmic reticulum membrane] <-> 1-phosphatidyl-1D-myo-inositol [nucleus]. 1-phosphatidyl-1D-myo-inositol transport, ER membrane-nucleus, no gene assigned. Collapsed lipid metabolism
Subsystem: Transport, ER membrane to nucleus

- ATP [cytoplasm] + H2O [cytoplasm] + linoleoyl-CoA [cytoplasm] -> ADP [cytoplasm] + H+ [cytoplasm] + phosphate [cytoplasm] + linoleoyl-CoA [peroxisome]. fatty acyl-CoA transport via ABC system (C18:2), encoded by YALI0D04246g and YALI0A06655g. Manual curation from iYali4
- linoleate [cytoplasm] <-> linoleate [peroxisome]. octadecenoate (n-C18:1) transport, cytoplasm-peroxisome, encoded by YALI0C04092g. Manual curation from iYali4
Subsystem: Transport, peroxisome

- L-leucine [mitochondrion] -> L-leucine [cytoplasm]. Leucine transport, no gene assigned. Manual curation from iYali4
Subsystem: Transport, mitochondrion